Xylene degradation in Eggerthella sinensis
Subsystem of 242230.3 (emmamglass/ProbioticsAndWomensHealth), a genome-scale metabolic model of Eggerthella sinensis. It holds 3 reactions and 2 genes.
The model file names no subsystems; reactions are grouped by the subsystem or pathway that their identifiers have in BiGG, VMH, KEGG or MetaCyc, so a group may be only a fragment of its pathway.
The model names genes by KEGG entries, such as hni:W911_01655. These are probably homologs, not this organism's own genes.

1. 4-Methylcatechol:oxygen 2,3-oxidoreductase(decyclizing), EC 1.13.11.2
   4-Methylcatechol + O2 → 2-Hydroxy-5-methyl-cis,cis-muconic semialdehyde + H+  (cytosol)
   Genes: hni:W911_01655

2. 3-Methylcatechol:oxygen 2,3-oxidoreductase(decyclizing), EC 1.13.11.2
   3-Methylcatechol + O2 → 2-Hydroxy-6-oxo-hept-2,4-dienoate + H+  (cytosol)
   Genes: hni:W911_01655

3. 2-Hydroxy-5-Methyl-Cis,Cis-Muconate 2-Oxo-5-Methyl-Cis-Muconate Isomerase, EC 5.3.2.-
   2-Hydroxy-5-methyl-cis,cis-muconate ⇌ 2-Oxo-5-methyl-cis-muconate  (cytosol)
   Genes: pary:A4V02_01995

Genes: hni:W911_01655, pary:A4V02_01995